Pathway: Nicotinate and nicotinamide metabolism - Novosphingobium sp. Gsoil 351
KEGG pathway nog00760
Organism: Novosphingobium sp. Gsoil 351 (Prokaryotes > Bacteria > Alphaproteobacteria > Novosphingobium)
Derived from the reference map by orthology, which does not show that the pathway is active here.
Only part of this genome's gene assignments is listed here.
Class: Metabolism > Metabolism of cofactors and vitamins

## NAD biosynthesis, aspartate => quinolinate => NAD (module M00115, partly present)
(1) L-Aspartate => Iminoaspartate. L-Aspartate + Oxygen <=> Iminoaspartate + Hydrogen peroxide (R00481, EC 1.4.3.16). Catalysed by L-aspartate oxidase: nadB (GKE62_09525).
(2) Iminoaspartate => Quinolinate. Quinolinate + 2 H2O + Orthophosphate <=> Iminoaspartate + Glycerone phosphate (R04292, EC 2.5.1.72). Catalysed by quinolinate synthase: nadA (GKE62_16695).
(3) Quinolinate => Nicotinate D-ribonucleotide. Nicotinate D-ribonucleotide + Diphosphate + CO2 <=> Quinolinate + 5-Phospho-alpha-D-ribose 1-diphosphate (R03348, EC 2.4.2.19). Catalysed by nicotinate-nucleotide pyrophosphorylase (carboxylating): nadC (GKE62_11675).
(4) Nicotinate D-ribonucleotide <=> Deamino-NAD+. ATP + Nicotinate D-ribonucleotide <=> Diphosphate + Deamino-NAD+ (R03005, EC 2.7.7.18). Catalysed by nicotinate-nucleotide adenylyltransferase: GKE62_10565.
(5) Deamino-NAD+ => NAD+. Reaction R00189 or R00257.

## Further reactions
Maleamate => Maleic acid. Maleic acid + Ammonia <=> Maleamate + H2O (R03540, EC 3.5.1.107). Catalysed by maleamate amidohydrolase: GKE62_07545, GKE62_16175.
Maleic acid <=> Fumarate (R01087, EC 5.2.1.1). Catalysed by maleate isomerase: GKE62_16045, GKE62_16155.
Succinate semialdehyde => Succinate. Succinate semialdehyde + NAD+ + H2O <=> Succinate + NADH + H+ (R00713, EC 1.2.1.16). Catalysed by succinate-semialdehyde dehydrogenase / glutarate-semialdehyde dehydrogenase: GKE62_05180.
Succinate semialdehyde => Succinate. Succinate semialdehyde + NADP+ + H2O <=> Succinate + NADPH + H+ (R00714, EC 1.2.1.16, 1.2.1.79). Catalysed by succinate-semialdehyde dehydrogenase / glutarate-semialdehyde dehydrogenase: GKE62_05180.
Nicotinate D-ribonucleotide => Nicotinate D-ribonucleoside. Nicotinate D-ribonucleotide + H2O <=> Nicotinate D-ribonucleoside + Orthophosphate (R03346, EC 3.1.3.5). Catalysed by 5'/3'-nucleotidase: surE (GKE62_08110).
Deamino-NAD+ => Nicotinate D-ribonucleotide. Deamino-NAD+ + H2O <=> AMP + Nicotinate D-ribonucleotide (R03004, EC 3.6.1.22). Catalysed by NAD+ diphosphatase: nudC (GKE62_07155).
NAD+ => Nicotinamide D-ribonucleotide. NAD+ + H2O <=> AMP + Nicotinamide D-ribonucleotide (R00103, EC 3.6.1.22). Catalysed by NAD+ diphosphatase: nudC.
Nicotinamide D-ribonucleotide <=> NAD+. ATP + Nicotinamide D-ribonucleotide <=> Diphosphate + NAD+ (R00137, EC 2.7.7.18). Catalysed by nicotinate-nucleotide adenylyltransferase: GKE62_10565.
NAD+ => NADP+. ATP + NAD+ <=> ADP + NADP+ (R00104, EC 2.7.1.23). Catalysed by NAD+ kinase: GKE62_01630.
NAD+ => Nicotinamide. NAD+ + Histone N6-acetyl-L-lysine + H2O <=> Nicotinamide + Histone-L-lysine + O-Acetyl-ADP-ribose + H+ (R10633, EC 2.3.1.286). Catalysed by NAD-dependent protein deacetylase/lipoamidase: GKE62_09800.
NAD+ => Nicotinamide. NAD+ + Protein N6-acetyl-L-lysine + H2O <=> Nicotinamide + Protein lysine + O-Acetyl-ADP-ribose + H+ (R10634, EC 2.3.1.286). Catalysed by NAD-dependent protein deacetylase/lipoamidase: GKE62_09800.
NAD+ <=> NADP+. NADPH + NAD+ + H+ <=> NADP+ + NADH + H+ (R13176, EC 7.1.1.1). Catalysed by proton-translocating NAD(P)+ transhydrogenase subunit alpha: GKE62_02125, GKE62_02135; proton-translocating NAD(P)+ transhydrogenase subunit beta: GKE62_02120.
Nicotinamide D-ribonucleotide => Nicotinate D-ribonucleotide. Nicotinamide D-ribonucleotide + H2O <=> Nicotinate D-ribonucleotide + Ammonia (R02322, EC 3.5.1.42). Catalysed by nicotinamide-nucleotide amidase: GKE62_01115, GKE62_15655.
Nicotinamide D-ribonucleotide => Nicotinamide-beta-riboside. Nicotinamide D-ribonucleotide + H2O <=> Nicotinamide-beta-riboside + Orthophosphate (R02323, EC 3.1.3.5). Catalysed by 5'/3'-nucleotidase: surE.
